Lactobacillus rhamnosus strain Lrh13 (Tjmoutinho/Lactobacillus): Pentose phosphate pathway
Organism: Lacticaseibacillus rhamnosus
18 reactions and 22 genes.
The model file names no subsystems; reactions are grouped by the subsystem or pathway that their identifiers have in BiGG, VMH, KEGG or MetaCyc, so a group may be only a fragment of its pathway.

1. beta-D-Glucose:NAD+ 1-oxoreductase, EC 1.1.1.118, 1.1.1.47
   NAD + beta-D-Glucose <=> NADH + H+ + Gluconolactone  (cytosol)
   Genes: 47715_._168_._peg_._323 or 47715_._168_._peg_._323

2. beta-D-Glucose:NADP+ 1-oxoreductase, EC 1.1.1.119, 1.1.1.47
   NADP + beta-D-Glucose <=> NADPH + H+ + Gluconolactone  (cytosol)
   Genes: 47715_._168_._peg_._323 or 47715_._168_._peg_._323

3. ATP:D-ribose 5-phosphotransferase, EC 2.7.1.15
   ATP + D-Ribose <=> ADP + H+ + ribose-5-phosphate  (cytosol)
   Genes: 47715_._168_._peg_._1855

4. ATP:D-ribose-5-phosphate diphosphotransferase, EC 2.7.6.1
   ATP + ribose-5-phosphate <=> AMP + H+ + PRPP  (cytosol)
   Genes: 47715_._168_._peg_._1338 or 47715_._168_._peg_._2402

5. D-Ribose 1,5-phosphomutase, EC 5.4.2.2, 5.4.2.7
   Ribose 1-phosphate <=> ribose-5-phosphate  (cytosol)
   Genes: 47715_._168_._peg_._2628 or 47715_._168_._peg_._112

6. ATP:2-dehydro-3-deoxy-D-gluconate 6-phosphotransferase, EC 2.7.1.178, 2.7.1.45
   ATP + 2-keto-3-deoxygluconate <=> ADP + H+ + 2-Keto-3-deoxy-6-phosphogluconate  (cytosol)
   Genes: 47715_._168_._peg_._1848 or 47715_._168_._peg_._2703

7. 2-dehydro-3-deoxy-D-gluconate-6-phosphate D-glyceraldehyde-3-phosphate-lyase, EC 4.1.2.-, 4.1.2.14
   2-Keto-3-deoxy-6-phosphogluconate <=> Pyruvate + Glyceraldehyde3-phosphate  (cytosol)
   Genes: (47715_._168_._peg_._1730 or 47715_._168_._peg_._1738) and 47715_._168_._peg_._1730

8. sedoheptulose-7-phosphate:D-glyceraldehyde-3-phosphate glyceronetransferase, EC 2.2.1.2
   Glyceraldehyde3-phosphate + Sedoheptulose7-phosphate <=> D-fructose-6-phosphate + D-Erythrose4-phosphate  (cytosol)
   Genes: 47715_._168_._peg_._1180

9. 2-deoxy-D-ribose-5-phosphate acetaldehyde-lyase (D-glyceraldehyde-3-phosphate-forming), EC 4.1.2.4
   deoxyribose-5-phosphate <=> Acetaldehyde + Glyceraldehyde3-phosphate  (cytosol)
   Genes: 47715_._168_._peg_._1685 or 47715_._168_._peg_._2629

10. ATP:(R)-glycerate 2-phosphotransferase, EC 2.7.1.-, 2.7.1.165, 2.7.1.31
   ATP + Glycerate <=> ADP + H+ + 2-Phospho-D-glycerate  (cytosol)
   Genes: 47715_._168_._peg_._792

11. 2-Deoxy-D-ribose 1-phosphate 1,5-phosphomutase, EC 5.4.2.7
   deoxyribose-1-phosphate <=> deoxyribose-5-phosphate  (cytosol)
   Genes: 47715_._168_._peg_._2628

12. Deoxyribokinase, EC 2.7.1.15
   ADP + H+ + deoxyribose-5-phosphate <=> ATP + Thyminose  (cytosol)
   Genes: 47715_._168_._peg_._1855

13. ATP:D-Gluconate 6-phosphotransferase, EC 2.7.1.12
   ATP + GLCN <=> ADP + H+ + 6-Phospho-D-gluconate  (cytosol)
   Genes: 47715_._168_._peg_._1555 or 47715_._168_._peg_._1555

14. 6-Phospho-D-gluconate:NADP+ 2-oxidoreductase (decarboxylating), EC 1.1.1.351, 1.1.1.44
   NADP + 6-Phospho-D-gluconate => NADPH + CO2 + D-Ribulose5-phosphate  (cytosol)
   Genes: 47715_._168_._peg_._1556 or 47715_._168_._peg_._710

15. D-Ribulose-5-phosphate 3-epimerase, EC 5.1.3.1
   D-Ribulose5-phosphate <=> D-Xylulose5-phosphate  (cytosol)
   Genes: 47715_._168_._peg_._648 or 47715_._168_._peg_._1147

16. D-Xylulose 5-phosphate D-glyceraldehyde-3-phosphate-lyase (adding phosphate; acetyl-phosphate-forming), EC 4.1.2.22, 4.1.2.9
   Phosphate + D-Xylulose5-phosphate => H2O + Glyceraldehyde3-phosphate + Acetylphosphate  (cytosol)
   Genes: 47715_._168_._peg_._2121

17. beta-D-Glucose-6-phosphate:NADP+ 1-oxoreductase, EC 1.1.1.49
   NADP + beta-D-Glucose 6-phosphate <=> NADPH + H+ + 6-phospho-D-glucono-1-5-lactone  (cytosol)
   Genes: 47715_._168_._peg_._1494

18. 6-Phospho-D-glucono-1,5-lactone lactonohydrolase, EC 3.1.1.31
   H2O + 6-phospho-D-glucono-1-5-lactone => H+ + 6-Phospho-D-gluconate  (cytosol)
   Genes: 47715_._168_._peg_._30